The Consensus Genome-Scale Metabolic Model of Yeast (hongzhonglu/digital_cell_course): Alternate carbon metabolism
Organism: Saccharomyces cerevisiae S288C
6 reactions and 2 genes.

1. S-formylglutathione hydralase (r_0987), EC 3.1.2.12
   H2O + S-formylglutathione → formate + glutathione + H+  (cytoplasm)
   Genes: YJL068C
   Note: rxnDirection curated (PR #227)

2. 4-nitrophenyl phosphate phosphohydrolase (r_4220), EC 3.1.3.41
   H2O + 4-nitrophenyl phosphate ⇌ H+ + phosphate + 4-nitrophenol  (cytoplasm)
   Genes: PHO13 [YDL236W]
   Note: added after new annotation (PR #142)

3. beta-glucosidase (methyl-alpha-D-glucoside) (r_4390), EC 3.2.1.21
   H2O + methyl alpha-D-glucopyranoside ⇌ D-glucose + methanol  (cytoplasm)
   Note: added after the Biolog update (PR #149); seed:rxn09978;methyl alpha-D-glucopyranoside_C Source | MetaNetX ID curated (PR #220)

4. arabinose reductase (D-arabinose) (r_4491)
   D-arabinose + H+ + NADPH → NADP(+) + D-arabinitol  (cytoplasm)
   Note: added after the Biolog update (PR #149); D-arabinose_C Source

5. Carboxylic ester hydrolases (r_4569), EC 3.1.1.-, 3.1.1.2
   acetate + H+ + Hydroquinone → H2O + 4-hydroxyphenyl acetate  (cytoplasm)
   Note: metabolites observed in metabolomics data (PR #156)

6. 3-oxopropanoate carboxy-lyase (r_4575), EC 4.1.1.-, 4.2.1.155
   H+ + 3-oxopropanoate → acetaldehyde + CO2  (cytoplasm)
   Note: metabolites observed in metabolomics data (PR #156)